Helicobacter pylori 26695 (Tharos-ux/miscoto_tp): Glycine, serine, alanine and threonine metabolism
Organism: Helicobacter pylori 26695
11 reactions and 12 genes.

1. L-2-amino-3-oxobutanoate decarboxylation (spontaneous), EC 1.1.1.381
   H+ + L-2-amino-3-oxobutanoic acid → CO2 + ammonioacetone  (cytosol)

2. aspartate kinase, irreversible
   ATP + L-aspartate(1-) → ADP + 4-Phospho-L-aspartate  (cytosol)
   Genes: 85962.8.peg.1285 or 85962.8.peg.680

3. aspartate-semialdehyde dehydrogenase, EC 1.2.1.11
   NADP+ + phosphate + L-Aspartate 4-semialdehyde ⇌ H+ + NADPH + 4-Phospho-L-aspartate  (cytosol)
   Genes: 85962.8.peg.1246

4. homoserine dehydrogenase (NADH), EC 1.1.1.3
   NAD+ + L-homoserine ⇌ H+ + NADH + L-Aspartate 4-semialdehyde  (cytosol)
   Genes: 85962.8.peg.855

5. homoserine dehydrogenase (NADPH), EC 1.1.1.3
   NADP+ + L-homoserine ⇌ H+ + NADPH + L-Aspartate 4-semialdehyde  (cytosol)
   Genes: 0000000.0.peg.855

6. homoserine kinase, EC 2.7.1.39
   ATP + L-homoserine → H+ + ADP + O-phosphonato-L-homoserine(2-)  (cytosol)
   Genes: 85962.8.peg.1099 or 85962.8.peg.1515

7. threonine synthase, EC 4.2.3.1
   H2O + O-phosphonato-L-homoserine(2-) → phosphate + L-threonine  (cytosol)
   Genes: 85962.8.peg.103

8. 3-Phospho-D-glycerateNAD+ 2-oxidoreductase, EC 1.1.1.95
   NAD+ + 3-Phospho-D-glycerate ⇌ H+ + NADH + 3-phosphonatooxypyruvate(3-)  (cytosol)
   Genes: 85962.8.peg.410

9. phosphoserine transaminase, EC 2.6.1.52
   L-glutamate(1-) + 3-phosphonatooxypyruvate(3-) → 2-Oxoglutarate + O-Phospho-L-serine  (cytosol)
   Genes: 85962.8.peg.768

10. phosphoserine phosphatase (L-serine), EC 3.1.3.3
   H2O + O-Phospho-L-serine → phosphate + L-serine  (cytosol)
   Genes: 85962.8.peg.683

11. glycine hydroxymethyltransferase, reversible, EC 2.1.2.1
   L-serine + 5,6,7,8-Tetrahydrofolate ⇌ H2O + Glycine + 5,10-Methylenetetrahydrofolate  (cytosol)
   Genes: 85962.8.peg.194

Genes: 85962.8.peg.1246, 85962.8.peg.1285, 85962.8.peg.680, 85962.8.peg.194, 85962.8.peg.855, 0000000.0.peg.855, 85962.8.peg.1099, 85962.8.peg.1515, 85962.8.peg.410, 85962.8.peg.768, 85962.8.peg.683, 85962.8.peg.103